Organism: Bos taurus
Category: Metabolite Pathway / Metabolic
Propagated by homology from SMP0022453

## Summary
A triglyceride (TG, triacylglycerol, TAG, or triacylglyceride) is an ester derived from glycerol and three fatty acids. Triglycerides are the main constituents of body fat in humans and other animals, as well as vegetable fat. They are also present in the blood to enable the bidirectional transference of adipose fat and blood glucose from the liver, and are a major component of human skin oils. (Wikipedia) De novo biosynthesis of triglycerides is also known as the phosphatidic acid pathway, and it is mainly associated with the liver and adipose tissue. All membrane-localized enzymes are coloured dark green in the image. First, dihydroxyacetone phosphate (or glycerone phosphate) from glycolysis is used by the cytosolic enzyme glycerol-3-phosphate dehydrogenase [NAD(+)] to synthesize sn-glycerol 3-phosphate. Second, the mitochondrial outer membrane enzyme glycerol-3-phosphate acyltransferase esterifies an acyl-group to the sn-1 position of sn-glycerol 3-phosphate to form 1-acyl-sn-glycerol 3-phosphate (lysophosphatidic acid or LPA). The next three steps are localized to the endoplasmic reticulum membrane. The enzyme 1-acyl-sn-glycerol-3-phosphate acyltransferase converts LPA into phosphatidic acid (1,2-diacyl-sn-glycerol 3-phosphate) by esterifying an acyl-group to the sn-2 position of the glycerol backbone. Next, magnesium-dependent phosphatidate phosphatase catalyzes the conversion of phosphatidic acid into diacylglycerol. Last, the enzyme diacylglycerol O-acyltransferase synthesizes triacylglycerol from diacylglycerol and a fatty acyl-CoA.

## Reactions among these elements
1. Dihydroxyacetone phosphate + NADH => Glycerol 3-phosphate + NAD; catalysed by Glycerol-3-phosphate dehydrogenase [NAD(+)], cytoplasmic (GPD1)
2. Oleoyl-CoA + Glycerol 3-phosphate => Coenzyme A + LysoPA(18:1(9Z)/0:0); catalysed by Glycerol-3-phosphate acyltransferase (GNPAT), glycerol-3-phosphate acyltransferase
3. LysoPA(18:1(9Z)/0:0) + Osbondoyl-CoA => Coenzyme A + PA(18:1(9Z)/22:5(4Z,7Z,10Z,13Z,16Z)); catalysed by 1-Acyl-sn-glycerol-3-phosphate acyltransferase (AGPAT1)
4. PA(18:1(9Z)/22:5(4Z,7Z,10Z,13Z,16Z)) + Water => DG(18:1(9Z)/22:5(4Z,7Z,10Z,13Z,16Z)/0:0) + Phosphate; catalysed by Phosphatidate phosphatase
5. DG(18:1(9Z)/22:5(4Z,7Z,10Z,13Z,16Z)/0:0) + γ-Linolenoyl-CoA => TG(18:1(9Z)/22:5(4Z,7Z,10Z,13Z,16Z)/18:3(6Z,9Z,12Z)) + Coenzyme A; catalysed by Diacylglycerol O-acyltransferase

## Proteins
Glycerol-3-phosphate dehydrogenase [NAD(+)], cytoplasmic (GPD1, Q5EA88)

## Metabolites
Coenzyme A; DG(18:1(9Z)/22:5(4Z,7Z,10Z,13Z,16Z)/0:0); Dihydroxyacetone phosphate; Glycerol 3-phosphate; Hydrogen Ion; LysoPA(18:1(9Z)/0:0); NAD; NADH; Oleoyl-CoA; Osbondoyl-CoA; PA(18:1(9Z)/22:5(4Z,7Z,10Z,13Z,16Z)); Phosphate; TG(18:1(9Z)/22:5(4Z,7Z,10Z,13Z,16Z)/18:3(6Z,9Z,12Z)); Water; γ-Linolenoyl-CoA

## References
PMID 16305752, PMID 16276094, PMID 11860120, PMID 19393038, PMID 11827942, PMID 12077321

Pathway: De Novo Triacylglycerol Biosynthesis TG(18:1(9Z)/22:5(4Z,7Z,10Z,13Z,16Z)/18:3(6Z,9Z,12Z)) (SMP0155193)